Ubiquinone and other terpenoid-quinone biosynthesis - Xylella fastidiosa M23
KEGG pathway xfn00130
Organism: Xylella fastidiosa M23 (Prokaryotes > Bacteria > other Gammaproteobacteria > Xylella)
Derived from the reference map by orthology, which does not show that the pathway is active here.
Class: Metabolism > Metabolism of cofactors and vitamins

## Ubiquinone biosynthesis, prokaryotes, chorismate (+ polyprenyl-PP) => ubiquinol (module M00117, partly present)
1) Chorismate <=> 4-Hydroxybenzoate. 4-Hydroxybenzoate + Pyruvate <=> Chorismate (R01302, EC 4.1.3.40). Catalysed by chorismate lyase / 3-hydroxybenzoate synthase: XfasM23_1994.
2) 4-Hydroxybenzoate + all-trans-Polyprenyl diphosphate => 4-Hydroxy-3-polyprenylbenzoate. all-trans-Polyprenyl diphosphate + 4-Hydroxybenzoate <=> 4-Hydroxy-3-polyprenylbenzoate + Diphosphate (R05000, EC 2.5.1.39). Catalysed by 4-hydroxybenzoate polyprenyltransferase: XfasM23_0044.
3) 4-Hydroxy-3-polyprenylbenzoate => 2-Polyprenylphenol. Reaction R04985. No gene is listed for this step.
4) 2-Polyprenylphenol => 2-Polyprenyl-6-hydroxyphenol. Reaction R08768. No gene is listed for this step.
5) 2-Polyprenyl-6-hydroxyphenol => 2-Polyprenyl-6-methoxyphenol. 2-Polyprenyl-6-hydroxyphenol + S-Adenosyl-L-methionine <=> 2-Polyprenyl-6-methoxyphenol + S-Adenosyl-L-homocysteine (R08769, EC 2.1.1.222). Catalysed by 2-polyprenyl-6-hydroxyphenyl methylase / 3-demethylubiquinone-9 3-methyltransferase: XfasM23_1574.
6) 2-Polyprenyl-6-methoxyphenol => 2-Methoxy-6-all-trans-polyprenyl-1,4-benzoquinol. 2-Polyprenyl-6-methoxyphenol + Oxygen <=> 2-Methoxy-6-all-trans-polyprenyl-1,4-benzoquinol + H2O (R12658, EC 1.14.13.-). Catalysed by 2-octaprenyl-6-methoxyphenol hydroxylase: XfasM23_1937.
7) 2-Methoxy-6-all-trans-polyprenyl-1,4-benzoquinol => 5-Methoxy-2-methyl-3-(all-trans-polyprenyl)benzene-1,4-diol. S-Adenosyl-L-methionine + 2-Methoxy-6-all-trans-polyprenyl-1,4-benzoquinol <=> S-Adenosyl-L-homocysteine + 5-Methoxy-2-methyl-3-(all-trans-polyprenyl)benzene-1,4-diol (R09737, EC 2.1.1.201). Catalysed by demethylmenaquinone methyltransferase / 2-methoxy-6-polyprenyl-1,4-benzoquinol methylase: XfasM23_0740.
8) 5-Methoxy-2-methyl-3-(all-trans-polyprenyl)benzene-1,4-diol => 3-Demethylubiquinol. 5-Methoxy-2-methyl-3-(all-trans-polyprenyl)benzene-1,4-diol + Reduced acceptor + Oxygen <=> 3-Demethylubiquinol + Acceptor + H2O (R12067, EC 1.14.99.60). Catalysed by 3-demethoxyubiquinol 3-hydroxylase: XfasM23_1938; 3-demethoxyubiquinol 3-hydroxylase: XfasM23_0790.
9) 3-Demethylubiquinol => Ubiquinol. S-Adenosyl-L-methionine + 3-Demethylubiquinol <=> S-Adenosyl-L-homocysteine + Ubiquinol (R12657, EC 2.1.1.64). Catalysed by 2-polyprenyl-6-hydroxyphenyl methylase / 3-demethylubiquinone-9 3-methyltransferase: XfasM23_1574.

## Further reactions
- Demethylmenaquinol => Menaquinol. Demethylmenaquinol + S-Adenosyl-L-methionine <=> Menaquinol + S-Adenosyl-L-homocysteine (R09736, EC 2.1.1.163). Catalysed by demethylmenaquinone methyltransferase / 2-methoxy-6-polyprenyl-1,4-benzoquinol methylase: XfasM23_0740.
- Phylloquinone => Phylloquinol. Phylloquinone + NADH + H+ <=> Phylloquinol + NAD+ (R03816, EC 1.6.5.2). Catalysed by NAD(P)H dehydrogenase (quinone): XfasM23_0384, XfasM23_0416; NAD(P)H dehydrogenase (quinone): XfasM23_0185.
- Links 2-Polyprenyl-3-methyl-6-methoxy-1,4-benzoquinone and 2-Polyprenyl-3-methyl-5-hydroxy-6-methoxy-1,4-benzoquinone. 2-Polyprenyl-3-methyl-6-methoxy-1,4-benzoquinone + Reduced acceptor + Oxygen <=> 2-Polyprenyl-3-methyl-5-hydroxy-6-methoxy-1,4-benzoquinone + Acceptor + H2O (R08775, EC 1.14.13.-). Catalysed by 3-demethoxyubiquinol 3-hydroxylase: XfasM23_1938; 3-demethoxyubiquinol 3-hydroxylase: XfasM23_0790.
- Menaquinone => Menaquinol. Menaquinone + H+ + NADH <=> Menaquinol + NAD+ (R02964, EC 1.6.5.2). Catalysed by NAD(P)H dehydrogenase (quinone): XfasM23_0384, XfasM23_0416; NAD(P)H dehydrogenase (quinone): XfasM23_0185.
- 2-Polyprenyl-6-methoxyphenol + Oxygen <=> 2-Polyprenyl-6-methoxy-1,4-benzoquinone + H2O (R08773, EC 1.14.13.-). Catalysed by 2-octaprenyl-6-methoxyphenol hydroxylase: XfasM23_1937.
- 2-Polyprenyl-6-methoxy-1,4-benzoquinone + S-Adenosyl-L-methionine <=> 2-Polyprenyl-3-methyl-6-methoxy-1,4-benzoquinone + S-Adenosyl-L-homocysteine (R08774). Catalysed by demethylmenaquinone methyltransferase / 2-methoxy-6-polyprenyl-1,4-benzoquinol methylase: XfasM23_0740.
